Transport [c, m] in Saccharomyces cerevisiae S288C
Subsystem of Model Exported from COBRA Toolbox (hongzhonglu/yeast_GEM_multi_omics_analysis), a genome-scale metabolic model of Saccharomyces cerevisiae S288C. It holds 104 reactions and 23 genes.

1. 3-hexaprenyl-4,5-dihydroxybenzoate transport (r_1100)
   3-hexaprenyl-4,5-dihydroxybenzoic acid (s_0212) <-> 3-hexaprenyl-4,5-dihydroxybenzoic acid (s_0213)  (cytoplasm)

2. ADP/ATP transporter (r_1110)
   ADP (s_0394) + ATP (s_0437) <-> ADP (s_0397) + ATP (s_0434)  (cytoplasm)
   Genes: PET9 [YBL030C] or AAC3 [YBR085W] or AAC1 [YMR056C]

3. coenzyme A transport (r_1129)
   CoA (s_0529) -> CoA (s_0532)  (cytoplasm)
   Genes: LEU5 [YHR002W]

4. D-lactate transport (r_1137)
   (R)-lactate (s_0025) + H+ (s_0794) -> (R)-lactate (s_0027) + H+ (s_0799)  (cytoplasm)

5. D-lactate/pyruvate antiport (r_1138)
   (R)-lactate (s_0025) + pyruvate (s_1401) <-> (R)-lactate (s_0027) + pyruvate (s_1399)  (cytoplasm)

6. pyruvate transport (r_2034)
   H+ (s_0794) + pyruvate (s_1399) -> H+ (s_0799) + pyruvate (s_1401)  (cytoplasm)
   Genes: (MPC1 [YGL080W] and MPC3 [YGR243W]) or (MPC1 [YGL080W] and MPC2 [YHR162W])

7. iron (II) transport (r_1179)
   iron(2+) (s_0924) -> iron(2+) (s_0926)  (cytoplasm)
   Genes: MRS3 [YJL133W] or MRS4 [YKR052C]

8. isopentenyl diphosphate transport (r_1182)
   isopentenyl diphosphate (s_0943) <-> isopentenyl diphosphate (s_0945)  (cytoplasm)

9. L-glutamate transport (r_1194)
   L-glutamate (s_0991) -> L-glutamate (s_0993)  (cytoplasm)
   Genes: AGC1 [YPR021C]

10. L-lactate transport (r_1206)
   (S)-lactate (s_0063) <-> (S)-lactate (s_0065)  (cytoplasm)
   Genes: JEN1 [YKL217W]

11. ornithine transport (r_1237)
   H+ (s_0794) + ornithine (s_1268) -> H+ (s_0799) + ornithine (s_1266)  (cytoplasm)
   Genes: ORT1 [YOR130C]

12. pentaprenyl diphosphate transport (r_1242)
   pentaprenyl diphosphate (s_1311) <-> pentaprenyl diphosphate (s_1313)  (cytoplasm)

13. phosphate transport (r_1245)
   H+ (s_0794) + phosphate (s_1322) -> H+ (s_0799) + phosphate (s_1326)  (cytoplasm)
   Genes: PIC2 [YER053C] or MIR1 [YJR077C]

14. succinate-fumarate transport (r_1265)
   fumarate (s_0727) + succinate (s_1458) -> fumarate (s_0725) + succinate (s_1460)  (cytoplasm)
   Genes: SFC1 [YJR095W]

15. 2-dehydro-3-deoxy-D-arabino-heptonate7-phohsphate transport (r_1567)
   7-phospho-2-dehydro-3-deoxy-D-arabino-heptonic acid (s_0349) <-> 7-phospho-2-dehydro-3-deoxy-D-arabino-heptonic acid (s_0350)  (cytoplasm)

16. 2-dehydropantoate transport (r_1568)
   2-dehydropantoate (s_0149) <-> 2-dehydropantoate (s_0150)  (cytoplasm)

17. 2-isopropylmalate transport (r_1574)
   2-isopropylmalate (s_0162) <-> 2-isopropylmalate (s_0164)  (cytoplasm)
   Genes: OAC1 [YKL120W]

18. 2-methyl-1-butanol transport (r_1576)
   2-methylbutanol (s_0169) <-> 2-methylbutanol (s_0171)  (cytoplasm)

19. 2-methylbutanal transport (r_1579)
   2-methylbutanal (s_0166) <-> 2-methylbutanal (s_0168)  (cytoplasm)

20. 2-methylpropanal transport (r_1583)
   isobutyraldehyde (s_0937) <-> isobutyraldehyde (s_0939)  (cytoplasm)

21. 2-oxobutanoate transporter (r_1585)
   2-oxobutanoate (s_0178) <-> 2-oxobutanoate (s_0179)  (cytoplasm)
   Genes: AQR1 [YNL065W] or JEN1 [YKL217W]

22. 2-phenylethanol transport (r_1591)
   2-phenylethanol (s_0187) <-> 2-phenylethanol (s_0185)  (cytoplasm)

23. 3-carboxy-4-methyl-2-oxopentanoate transport (r_1595)
   (2S)-2-isopropyl-3-oxosuccinate (s_0010) <-> (2S)-2-isopropyl-3-oxosuccinate (s_0011)  (cytoplasm)

24. 3-methyl-2-oxopentanoate transport (r_1596)
   (S)-3-methyl-2-oxopentanoate (s_0056) <-> (S)-3-methyl-2-oxopentanoate (s_0060)  (cytoplasm)

25. 3-methylbutanal transport (r_1600)
   3-methylbutanal (s_0234) <-> 3-methylbutanal (s_0236)  (cytoplasm)
   Note: MetaNetX ID curated (PR #220)

26. 3-octaprenyl-4-hydroxybenzoate transport (r_1601)
   3-hexaprenyl-4-hydroxybenzoic acid (s_0215) <-> 3-hexaprenyl-4-hydroxybenzoic acid (s_0216)  (cytoplasm)

27. 4-aminobenzoate transport (r_1606)
   4-aminobenzoate (s_0271) <-> 4-aminobenzoate (s_0273)  (cytoplasm)

28. 4-aminobutanal transport (r_1607)
   4-aminobutanal (s_0274) <-> 4-aminobutanal (s_0275)  (cytoplasm)

29. 4-aminobutyrate transport (r_1608)
   gamma-aminobutyrate (s_0734) <-> gamma-aminobutyrate (s_0738)  (cytoplasm)

30. 4-hydroxy-2-oxoglutarate transport (r_1609)
   4-hydroxy-2-oxoglutarate (s_0282) <-> 4-hydroxy-2-oxoglutarate (s_0283)  (cytoplasm)

31. 4-hydroxybenzoate transport (r_1611)
   4-hydroxybenzoate (s_0286) <-> 4-hydroxybenzoate (s_0287)  (cytoplasm)

32. 5-aminolevulinate transport (r_1622)
   5-aminolevulinate (s_0315) <-> 5-aminolevulinate (s_0317)  (cytoplasm)

33. acetaldehyde transport (r_1632)
   acetaldehyde (s_0361) <-> acetaldehyde (s_0359)  (cytoplasm)

34. adenine transport (r_1640)
   adenine (s_0383) <-> adenine (s_0385)  (cytoplasm)

35. asparagine transport (r_1658)
   L-asparagine (s_0969) -> L-asparagine (s_0971)  (cytoplasm)
   Genes: GNP1 [YDR508C]

36. CO2 transport (r_1696)
   CO2 (s_0456) <-> CO2 (s_0460)  (cytoplasm)

37. D-erythrose 4-phosphate transport (r_1708)
   D-erythrose 4-phosphate (s_0551) <-> D-erythrose 4-phosphate (s_0552)  (cytoplasm)

38. dhnpt transport (r_1738)
   7,8-dihydroneopterin (s_0343) <-> 7,8-dihydroneopterin (s_0344)  (cytoplasm)

39. dihydrofolate transport (r_1743)
   dihydrofolic acid (s_0625) <-> dihydrofolic acid (s_0626)  (cytoplasm)

40. dihydropteroate transport (r_1745)
   7,8-dihydropteroate (s_0347) <-> 7,8-dihydropteroate (s_0348)  (cytoplasm)
   Note: MetaNetX ID curated (PR #220)

41. dihydroxyacetone phosphate transport (r_1746)
   dihydroxyacetone phosphate (s_0632) <-> dihydroxyacetone phosphate (s_0629)  (cytoplasm)

42. ethanol transport, mitochondrial (r_1763)
   ethanol (s_0680) <-> ethanol (s_0682)  (cytoplasm)

43. farnesyl diphosphate transport (r_1766)
   farnesyl diphosphate (s_0190) <-> farnesyl diphosphate (s_0191)  (cytoplasm)

44. formate transport (r_1794)
   formate (s_0724) -> formate (s_0722)  (cytoplasm)

45. glycerol-3-phosphate shuttle (r_1809)
   glycerol 3-phosphate (s_0767) <-> glycerol 3-phosphate (s_0770)  (cytoplasm)

46. glycine transport (r_1811)
   L-glycine (s_1003) <-> L-glycine (s_1005)  (cytoplasm)
   Genes: YMC1 [YPR058W]

47. glycoaldehyde transport (r_1812)
   glycolaldehyde (s_0775) <-> glycolaldehyde (s_0777)  (cytoplasm)

48. guanine transport (r_1819)
   guanine (s_0787) <-> guanine (s_0789)  (cytoplasm)

49. guanosine transport (r_1822)
   guanosine (s_0790) -> guanosine (s_0792)  (cytoplasm)

50. hydroxymethylglutaryl-CoA transport (r_1840)
   3-hydroxy-3-methylglutaryl-CoA (s_0218) <-> 3-hydroxy-3-methylglutaryl-CoA (s_0221)  (cytoplasm)

51. indole-3-acetaldehyde transport (r_1844)
   indol-3-ylacetaldehyde (s_0850) <-> indol-3-ylacetaldehyde (s_0852)  (cytoplasm)

52. indole-3-acetate transport (r_1846)
   indole-3-acetate (s_0853) <-> indole-3-acetate (s_0854)  (cytoplasm)

53. isoamyl alcohol transport (r_1864)
   isoamylol (s_0929) <-> isoamylol (s_0931)  (cytoplasm)

54. isobutyl alcohol transport (r_1869)
   isobutanol (s_0932) <-> isobutanol (s_0934)  (cytoplasm)

55. L-alanine transport (r_1874)
   L-alanine (s_0957) -> L-alanine (s_0955)  (cytoplasm)

56. L-erythro-4-hydroxyglutamate transport (r_1884)
   erythro-4-hydroxy-L-glutamic acid (s_0677) <-> erythro-4-hydroxy-L-glutamic acid (s_0678)  (cytoplasm)

57. L-isoleucine transport (r_1898)
   L-isoleucine (s_1018) -> L-isoleucine (s_1016)  (cytoplasm)

58. L-proline transport (r_1905)
   L-proline (s_1035) <-> L-proline (s_1037)  (cytoplasm)

59. methionine transport (r_1935)
   L-methionine (s_1031) -> L-methionine (s_1029)  (cytoplasm)
   Genes: GNP1 [YDR508C]

60. NH3 transport (r_1965)
   ammonium (s_0419) <-> ammonium (s_0421)  (cytoplasm)

61. O2 transport (r_1978)
   oxygen (s_1275) <-> oxygen (s_1278)  (cytoplasm)

62. panthetheine 4'-phosphate transport (r_1996)
   pantetheine 4'-phosphate (s_1307) <-> pantetheine 4'-phosphate (s_1308)  (cytoplasm)

63. phenylacetaldehyde transport (r_2003)
   phenylacetaldehyde (s_1318) <-> phenylacetaldehyde (s_1320)  (cytoplasm)

64. phenylalanine transport (r_2004)
   L-phenylalanine (s_1032) -> L-phenylalanine (s_1034)  (cytoplasm)

65. protoporphyrinogen IX transport (r_2022)
   protoporphyrinogen (s_1384) <-> protoporphyrinogen (s_1385)  (cytoplasm)

66. PRPP transport (r_2023)
   PRPP (s_1386) <-> PRPP (s_1387)  (cytoplasm)

67. pyrophosphate transport (r_2032)
   diphosphate (s_0633) <-> diphosphate (s_0636)  (cytoplasm)

68. quinolinate transport (r_2036)
   quinolinate (s_1403) <-> quinolinate (s_1404)  (cytoplasm)

69. riboflavin transport (r_2039)
   riboflavin (s_1405) -> riboflavin (s_1407)  (cytoplasm)

70. S-adenosyl-L-homocysteine transport (r_2042)
   S-adenosyl-L-homocysteine (s_1413) <-> S-adenosyl-L-homocysteine (s_1415)  (cytoplasm)

71. serine transport (r_2045)
   L-serine (s_1039) <-> L-serine (s_1042)  (cytoplasm)
   Genes: GNP1 [YDR508C]

72. threonine transport (r_2072)
   L-threonine (s_1045) -> L-threonine (s_1047)  (cytoplasm)
   Genes: GNP1 [YDR508C]

73. tryptophan transport (r_2082)
   L-tryptophan (s_1048) -> L-tryptophan (s_1050)  (cytoplasm)

74. tryptophol transport (r_2085)
   tryptophol (s_1529) <-> tryptophol (s_1531)  (cytoplasm)

75. tyrosine transport (r_2086)
   L-tyrosine (s_1051) -> L-tyrosine (s_1053)  (cytoplasm)

76. valine transport (r_2093)
   L-valine (s_1056) <-> L-valine (s_1058)  (cytoplasm)

77. water diffusion (r_2096)
   H2O (s_0803) <-> H2O (s_0807)  (cytoplasm)

78. proton leak (r_2129)
   H+ (s_0794) -> H+ (s_0799)  (cytoplasm)

79. heme a transport (r_4040)
   heme a (s_0811) <-> heme a (s_3714)  (cytoplasm)

80. N-acetyl-L-glutamate transport (r_4476)
   N-acetyl-L-glutamate (s_4173) <-> N-acetyl-L-glutamate (s_1192)  (cytoplasm)
   Note: added after the Biolog update (PR #149); N-acetyl-L-glutamate_N Source

81. nicotinate transport (r_4605)
   H+ (s_0794) + nicotinate (s_1219) <-> H+ (s_0799) + nicotinate (s_1221)  (cytoplasm)

82. propionyl-CoA transport (r_4608)
   ATP + H2O + propionyl-CoA -> ADP + H+ + phosphate + propionyl-CoA  (cytoplasm)
   Note: added after Gapfilling (PR #185); unknown transporter

83. oleate transport (r_4613)
   oleate (s_1260) <-> oleate (s_3677)  (cytoplasm)

84. L-glutamine transport (r_4615)
   L-glutamine (s_0999) <-> L-glutamine (s_3755)  (cytoplasm)

85. O-acetyl-L-serine transport (r_4621)
   O-acetyl-L-serine (s_1234) <-> O-acetyl-L-serine (s_3905)  (cytoplasm)

86. hydrogen sulfide transport (r_4622)
   hydrogen sulfide (s_0841) <-> hydrogen sulfide (s_3906)  (cytoplasm)

87. L-cysteinylglycine transport (r_4623)
   H+ (s_0794) + L-cysteinylglycine (s_0983) <-> H+ (s_0799) + L-cysteinylglycine (s_3925)  (cytoplasm)

88. thiosulfate transport (r_4625)
   thiosulfate (s_4113) <-> thiosulfate (s_4010)  (cytoplasm)

89. sulphite transport (r_4626)
   sulphite (s_1469) <-> sulphite (s_4011)  (cytoplasm)

90. ethyl hexanoate transport, mitochondrial (r_4634)
   ethyl hexanoate (s_4212) <-> ethyl hexanoate (s_4221)  (cytoplasm)
   Note: added for FA ester pathways (PR #190)

91. ethyl octanoate transport, mitochondrial (r_4635)
   ethyl octanoate (s_4214) <-> ethyl octanoate (s_4222)  (cytoplasm)
   Note: added for FA ester pathways (PR #190)

92. ethyl butanoate transport, mitochondrial (r_4636)
   ethyl butanoate (s_4216) <-> ethyl butanoate (s_4223)  (cytoplasm)
   Note: added for FA ester pathways (PR #190)

93. hexyl acetate transport, mitochondrial (r_4637)
   hexyl acetate (s_4218) -> hexyl acetate (s_4224)  (cytoplasm)
   Note: added for FA ester pathways (PR #190)

94. ethyl decanoate transport, mitochondrial (r_4638)
   ethyl decanoate (s_4220) -> ethyl decanoate (s_4225)  (cytoplasm)
   Note: added for FA ester pathways (PR #190)

95. ethyl acetate transport, mitochondrial (r_4650)
   ethyl acetate (s_4231) -> ethyl acetate (s_0685)  (cytoplasm)
   Note: added for FA ester pathways (PR #190)

96. 1-propyl alcohol transport, mitochondrial (r_4655)
   propanol (s_4235) <-> propanol (s_4233)  (cytoplasm)
   Note: added for FA ester pathways (PR #190)

97. methionol transport, mitochondrial (r_4664)
   methionol (s_4241) <-> methionol (s_4239)  (cytoplasm)
   Note: added for FA ester pathways (PR #190)

98. tyrosol transport, mitochondrial (r_4673)
   tyrosol (s_4247) <-> tyrosol (s_4245)  (cytoplasm)
   Note: added for FA ester pathways (PR #190)

99. ethyl propionate transport, mitochondrial (r_4697)
   ethyl propionate (s_4253) <-> ethyl propionate (s_4261)  (cytoplasm)
   Note: added for FA ester pathways (PR #190)

100. polyphosphate transport, c-m (r_4745)
   H+ (s_0794) + polyphosphate (s_4018) <-> H+ (s_0799) + polyphosphate (s_4291)  (cytoplasm)
   Note: Volatile esters and polyphosphate curation (PR #337)

101. 2-oxoadipate and 2-oxoglutarate transport (r_1099)
   2-oxoadipic acid (s_0177) + 2-oxoglutarate (s_0180) <-> 2-oxoadipic acid (s_0176) + 2-oxoglutarate (s_0182)  (cytoplasm)
   Genes: ODC2 [YOR222W] or ODC1 [YPL134C]

102. AKG transporter, mitochonrial (r_1112)
   2-oxoglutarate (s_0180) + citrate (s_0524) <-> 2-oxoglutarate (s_0182) + citrate (s_0522)  (cytoplasm)
   Genes: YHM2 [YMR241W]

103. oxoglutarate/malate exchange (r_2132)
   (S)-malate (s_0066) + 2-oxoglutarate (s_0182) -> (S)-malate (s_0068) + 2-oxoglutarate (s_0180)  (cytoplasm)
   Genes: ODC2 [YOR222W] or ODC1 [YPL134C]

104. citrate transport (r_1127)
   citrate (s_0522) + phosphoenolpyruvate (s_1361) <-> citrate (s_0524) + phosphoenolpyruvate (s_1360)  (cytoplasm)
   Genes: CTP1 [YBR291C]

Genes: ODC2, ODC1, PET9, AAC3, AAC1, YHM2, CTP1, LEU5, MRS3, MRS4, AGC1, JEN1, ORT1, PIC2, MIR1, SFC1, OAC1, AQR1, GNP1, YMC1, MPC1, MPC3, MPC2